One subsystem of Gut microbiome atlas model msp_0178, a genome-scale metabolic model of Ruminococcus sp. A254.MGS-254 & CAG:254 (metagenomic species pangenome msp_0178): 28 reactions.
The model file names no subsystems; reactions are grouped by the subsystem or pathway that their identifiers have in BiGG, VMH, KEGG or MetaCyc, so a group may be only a fragment of its pathway.

1. serine O-acetyltransferase, EC 2.3.1.30
   Acetyl-CoA + L-Serine => CoA + O-Acetyl-L-serine  (cytosol)

2. O3-Acetyl-L-serine acetate-lyase (adding hydrogen sulfide), EC 2.5.1.47, 2.5.1.65, 4.2.99.8
   H2S + O-Acetyl-L-serine => Acetate + H+ + L-Cysteine  (cytosol)

3. O3-Acetyl-L-serine acetate-lyase (adding hydrogen sulfide), EC 2.5.1.47, 2.5.1.48
   Acetate + S-sulfocysteine => H2S2O3 + O-Acetyl-L-serine  (cytosol)

4. O-Acetyl-L-homoserine acetate-lyase (adding methanethiol), EC 2.5.1.49
   H2S2O3 + O-Acetyl-L-homoserine + trdrd => Acetate + Sulfite + Homocysteine + trdox  (cytosol)

5. O-Acetyl-L-homoserine succinate-lyase (adding cysteine), EC 2.5.1.49, 4.2.99.9
   L-Cysteine + O-Acetyl-L-homoserine <=> Acetate + Cystathionine  (cytosol)

6. 5-Methyltetrahydrofolate:L-homocysteine S-methyltransferase, EC 2.1.1.13, 2.1.1.14
   5-Methyltetrahydrofolate + Homocysteine => L-Methionine + Tetrahydrofolate  (cytosol)

7. ATP:L-methione S-adenosyltransferase, EC 2.5.1.6
   H2O + ATP + L-Methionine <=> Phosphate + PPi + S-Adenosyl-L-methionine  (cytosol)

8. S-Adenosyl-L-methionine carboxy-lyase, EC 4.1.1.50
   S-Adenosyl-L-methionine + H+ => CO2 + S-Adenosylmethioninamine  (cytosol)

9. S-Adenosylmethioninamine:putrescine 3-aminopropyltransferase, EC 2.5.1.16
   Putrescine + S-Adenosylmethioninamine => H+ + 5-Methylthioadenosine + Spermidine  (cytosol)

10. Methylthioadenosine methylthioribohydrolase, EC 3.2.2.16, 3.2.2.9
   H2O + 5-Methylthioadenosine <=> Adenine + 5-Methylthio-D-ribose  (cytosol)

11. S-Adenosyl-L-homocysteine homocysteinylribohydrolase, EC 3.2.2.9
   H2O + S-Adenosyl-homocysteine <=> Adenine + S-Ribosylhomocysteine  (cytosol)

12. S-Adenosylmethioninamine:putrescine 3-aminopropyltransferase, EC 2.5.1.16, 2.5.1.22
   Spermidine + S-Adenosylmethioninamine => H+ + 5-Methylthioadenosine + Spermine  (cytosol)

13. S-Adenosyl-L-methionine:DNA (cytosine-5-)-methyltransferase, EC 2.1.1.37
   S-Adenosyl-L-methionine + DNA cytosine => S-Adenosyl-homocysteine + H+ + DNA 5-methylcytosine  (cytosol)

14. L-Methionine methanethiol-lyase (deaminating), EC 4.4.1.11
   H2O + L-Methionine <=> NH3 + 2-Oxobutyrate + MTTL  (cytosol)

15. 5-Methyltetrahydropteroyltri-L-glutamate:L-homocysteine, EC 2.1.1.14
   5-Methyltetrahydropteroyltri-L-glutamate + Homocysteine => L-Methionine + Tetrahydropteroyltri-L-glutamate  (cytosol)

16. L-Cysteine L-homocysteine-lyase (deaminating), EC 4.1.99.1, 4.4.1.1, 4.4.1.8
   H2O + L-Cysteine => NH3 + Pyruvate + H2S  (cytosol)

17. L-Cystine Lysteine-lyase (deaminating), EC 4.4.1.1, 4.4.1.8
   H2O + L-Cystine <=> NH3 + Pyruvate + Thiocysteine  (cytosol)

18. O-Acetyl-L-homoserine acetate-lyase (adding methanethiol), EC 2.5.1.49, 4.2.99.8, 4.2.99.10
   H2S + O-Acetyl-L-homoserine => Acetate + H+ + Homocysteine  (cytosol)

19. O-Succinyl-L-homoserine succinate-lyase (adding cysteine), EC 2.5.1.48, 4.2.99.9, 2.5.1.-
   H2S + O-Succinyl-L-homoserine => Succinate + H+ + Homocysteine  (cytosol)

20. L-Cysteine:2-oxoglutarate aminotransferase, EC 2.6.1.3, 2.6.1.1
   2-Oxoglutarate + L-Cysteine <=> L-Glutamate + Mercaptopyruvate  (cytosol)

21. L-Cysteate:2-oxoglutarate aminotransferase, EC 2.6.1.1
   2-Oxoglutarate + L-Cysteate <=> L-Glutamate + 3-Sulfopyruvate  (cytosol)

22. 3-Sulfino-L-alanine:2-oxoglutarate aminotransferase, EC 2.6.1.1
   L-Glutamate + 3-Sulfinopyruvate => 2-Oxoglutarate + 3-Sulfinoalanine  (cytosol)

23. 3-Mercaptolactate:NAD+ oxidoreductase, EC 1.1.1.27
   NADH + H+ + Mercaptopyruvate => NAD + 3-Mercaptolactate  (cytosol)

24. L-Serine hydro-lyase (deaminating), EC 4.3.1.17
   L-Serine <=> H2O + Dehydroalanine  (cytosol)

25. Acetyl-CoA:L-homoserine O-acetyltransferase, EC 2.3.1.31
   Acetyl-CoA + L-Homoserine => CoA + O-Acetyl-L-homoserine  (cytosol)

26. Succinyl-CoA:L-homoserine O-succinyltransferase, EC 2.3.1.46
   Succinyl-CoA + L-Homoserine => CoA + O-Succinyl-L-homoserine  (cytosol)

27. O-Succinyl-L-homoserine succinate-lyase (adding cysteine), EC 2.5.1.48, 4.2.99.9
   H2O + O-Succinyl-L-homoserine => NH3 + Succinate + H+ + 2-Oxobutyrate  (cytosol)

28. L-methionine:oxidized-thioredoxin S-oxidoreductase, EC 1.8.4.13, 1.8.4.14
   L-Methionine S-oxide + trdrd => H2O + L-Methionine + trdox  (cytosol)

Subsystem: Cysteine and methionine metabolism